Cardiolipin Biosynthesis CL(18:1(11Z)/16:1(9Z)/22:6(4Z,7Z,10Z,13Z,16Z,19Z)/16:1(9Z)) (SMP0093964, PW094985)

Organism: Rattus norvegicus
Category: Metabolic

Summary:
Cardiolipin (CL) is an important component of the inner mitochondrial membrane where it constitutes about 20% of the total lipid composition. It is essential for the optimal function of numerous enzymes that are involved in mitochondrial energy metabolism (Wikipedia). Cardiolipin biosynthesis occurs mainly in the mitochondria, but there also exists an alternative synthesis route for CDP-diacylglycerol that takes place in the endoplasmic reticulum. This second route may supplement this pathway. All membrane-localized enzymes are coloured dark green in the image. First, dihydroxyacetone phosphate (or glycerone phosphate) from glycolysis is used by the cytosolic enzyme glycerol-3-phosphate dehydrogenase [NAD(+)] to synthesize sn-glycerol 3-phosphate. Second, the mitochondrial outer membrane enzyme glycerol-3-phosphate acyltransferase esterifies an acyl-group to the sn-1 position of sn-glycerol 3-phosphate to form 1-acyl-sn-glycerol 3-phosphate (lysophosphatidic acid or LPA). Third, the enzyme 1-acyl-sn-glycerol-3-phosphate acyltransferase converts LPA into phosphatidic acid (PA or 1,2-diacyl-sn-glycerol 3-phosphate) by esterifying an acyl-group to the sn-2 position of the glycerol backbone. PA is then transferred to the inner mitochondrial membrane to continue cardiolipin synthesis. Fourth, magnesium-dependent phosphatidate cytidylyltransferase catalyzes the conversion of PA into CDP-diacylglycerol. Fifth, CDP-diacylglycerol--glycerol-3-phosphate 3-phosphatidyltransferase synthesizes phosphatidylglycerophosphate (PGP). Sixth, phosphatidylglycerophosphatase and protein-tyrosine phosphatase dephosphorylates PGP to form phosphatidylglycerol (PG). Last, cardiolipin synthase catalyzes the synthesis of cardiolipin by transferring a phosphatidyl group from a second CDP-diacylglycerol to PG. It requires a divalent metal cation cofactor.

Steps:
1. NADH + Dihydroxyacetone phosphate + Hydrogen Ion => NAD + Glycerol 3-phosphate; catalyst: Glycerol-3-phosphate dehydrogenase [NAD(+)], cytoplasmic (Gpd1l)
2. Glycerol 3-phosphate + cis-Vaccenoyl-CoA => Coenzyme A + LPA(18:1(11Z)/0:0); catalyst: Glycerol-3-phosphate acyltransferase 2, mitochondrial (Gpat2)
3. Palmitoleyl-CoA + LPA(18:1(11Z)/0:0) => Coenzyme A + PA(18:1(11Z)/16:1(9Z)); catalyst: 1-acylglycerol-3-phosphate O-acyltransferase 1
4. Transport: PA(18:1(11Z)/16:1(9Z)) [Mitochondrial Outer Membrane] => PA(18:1(11Z)/16:1(9Z)) [Mitochondrial Inner Membrane]
5. Cytidine triphosphate + PA(18:1(11Z)/16:1(9Z)) => CDP-DG(18:1(11Z)/16:1(9Z)) + Pyrophosphate; catalyst: Phosphatidate cytidylyltransferase (Cds2); EC 2.7.7.41
6. CDP-DG(18:1(11Z)/16:1(9Z)) + Glycerol 3-phosphate => Cytidine monophosphate + PGP(18:1(11Z)/16:1(9Z)); catalyst: CDP-diacylglycerol--glycerol-3-phosphate 3-phosphatidyltransferase (Pgs1); EC 2.7.8.5
7. Water + PGP(18:1(11Z)/16:1(9Z)) => PG(18:1(11Z)/16:1(9Z)) + Phosphate; catalyst: Phosphatidylglycerophosphatase and protein-tyrosine phosphatase 1 (Ptpmt1)
8. PG(18:1(11Z)/16:1(9Z)) + CDP-DG(22:6(4Z,7Z,10Z,13Z,16Z,19Z)/16:1(9Z)) => Cytidine monophosphate + CL(18:1(11Z)/16:1(9Z)/22:6(4Z,7Z,10Z,13Z,16Z,19Z)/16:1(9Z)); catalyst: Cardiolipin synthase (CMP-forming) (Crls1)

Linked pathways:
Glycolysis via Dihydroxyacetone phosphate

Proteins:
Phosphatidate cytidylyltransferase (Cds2, G3V8W2); Phosphatidylglycerophosphatase and protein-tyrosine phosphatase 1 (Ptpmt1, G3V7B6); CDP-diacylglycerol--glycerol-3-phosphate 3-phosphatidyltransferase (Pgs1, D4A5W8); Cardiolipin synthase (CMP-forming) (Crls1, Q5U2V5); Glycerol-3-phosphate dehydrogenase [NAD(+)] (Gpd1l, D3ZAP9); Glycerol-3-phosphate acyltransferase 2, mitochondrial (Gpat2, D3ZI76); 1-acylglycerol-3-phosphate O-acyltransferase 1

Metabolites:
CDP-DG(18:1(11Z)/16:1(9Z)); CDP-DG(22:6(4Z,7Z,10Z,13Z,16Z,19Z)/16:1(9Z)); CL(18:1(11Z)/16:1(9Z)/22:6(4Z,7Z,10Z,13Z,16Z,19Z)/16:1(9Z)); Coenzyme A; Cytidine monophosphate; Cytidine triphosphate; Dihydroxyacetone phosphate; Glycerol 3-phosphate; Hydrogen Ion; LPA(18:1(11Z)/0:0); NAD; NADH; PA(18:1(11Z)/16:1(9Z)); PG(18:1(11Z)/16:1(9Z)); PGP(18:1(11Z)/16:1(9Z)); Palmitoleyl-CoA; Phosphate; Pyrophosphate; Water; cis-Vaccenoyl-CoA